One subsystem of AGORA2 Streptococcus agalactiae CCUG 47293, a genome-scale metabolic model of Streptococcus agalactiae CCUG 47293, version 2.01: 13 reactions and 15 genes.

reaction | equation | compartment | EC | gene rule | PMID
3,4-Dihydroxy-2-butanone-4-phosphate synthase | D-ribulose 5-phosphate(2-) => 3,4-dihydroxy-2-butanone 4-phosphate + Formate + proton | cytosol | 4.1.99.12 | 1105268.3.1577_6.peg | -
riboflavin synthase | 4-(1-D-Ribitylamino)-5-aminouracil + 3,4-dihydroxy-2-butanone 4-phosphate => 6,7-Dimethyl-8-(1-D-ribityl)lumazine + 2 Water + hydrogenphosphate | cytosol | 2.5.1.9 | 1105268.3.1576_8.peg | -
riboflavin synthase | 2 6,7-Dimethyl-8-(1-D-ribityl)lumazine => 4-(1-D-Ribitylamino)-5-aminouracil + Riboflavin | cytosol | 2.5.1.9 | 1105268.3.1578_10.peg | -
Riboflavin Kinase | ATP + Riboflavin => ADP + FMN + proton | cytosol | 2.7.1.26 | 1105268.3.965_19_17.peg | -
FMN Adenylyltransferase | ATP + FMN + proton => Flavin adenine dinucleotide oxidized + Diphosphate | cytosol | 2.7.7.2 | 1105268.3.965_19_17.peg | -
FMN reductase | FMN + proton + Nicotinamide adenine dinucleotide - reduced => Reduced FMN + Nicotinamide adenine dinucleotide | cytosol | 1.5.1.29 | WP_000673643.1 or WP_000766632.1 | -
diaminohydroxyphosphoribosylaminopryrimidine deaminase (25drapp) | 2,5-Diamino-6-(ribosylamino)-4-(3H)-pyrimidinone 5-phosphate + Water + proton => 5-Amino-6-(5-phosphoribosylamino)uracil + Ammonium | cytosol | 3.5.4.26 | 1105268.3.1579_2_5.peg | -
5-amino-6-(5-phosphoribosylamino)uracil reductase | 5-Amino-6-(5-phosphoribosylamino)uracil + proton + Nicotinamide adenine dinucleotide phosphate - reduced => 5-Amino-6-(5-phosphoribitylamino)uracil + Nicotinamide adenine dinucleotide phosphate | cytosol | 1.1.1.193 | 1105268.3.1579_2_5.peg | -
pyrimidine phosphatase | 5-Amino-6-(5-phosphoribitylamino)uracil + Water => 4-(1-D-Ribitylamino)-5-aminouracil + hydrogenphosphate | cytosol | 3.1.3.- | - | -
GTP cyclohydrolase II | GTP + 3 Water => 2,5-Diamino-6-hydroxy-4-(5-phosphoribosylamino)-pyrimidine + Formate + 2 proton + Diphosphate | cytosol | 3.5.4.25 | 1105268.3.1577_6.peg | -
diaminohydroxyphosphoribosylaminopyrimidine deaminase | 2,5-Diamino-6-hydroxy-4-(5-phosphoribosylamino)-pyrimidine + Water + proton => 5-Amino-6-(5-phosphoribosylamino)uracil + Ammonium | cytosol | 3.5.4.26 | SAG0076_RS112675 and SAG0076_RS112675 | -
GTP diphosphokinase | ATP + GTP => AMP + Guanosine 3-diphosphate 5-triphosphate + proton | cytosol | 2.7.6.5 | SAG0076_RS112110 or (SAG0076_RS117235 or QOR44_RS09180 or WP_000449636.1 or WP_000061342.1 or SAG0076_RS116050) | -
5-Nucleotidase (dTMP) | Water + NMN => hydrogenphosphate + N-Ribosylnicotinamide | cytosol | 3.1.3.35, 3.1.3.5, 3.1.3.89 | SAG0076_RS117220 | -

Genes: 1105268.3.1579_2_5.peg, 1105268.3.1577_6.peg, SAG0076_RS112675, 1105268.3.965_19_17.peg, WP_000673643.1, WP_000766632.1, SAG0076_RS112110, SAG0076_RS117235, QOR44_RS09180, WP_000449636.1, WP_000061342.1, SAG0076_RS116050, SAG0076_RS117220, 1105268.3.1576_8.peg, 1105268.3.1578_10.peg

Subsystem: Vitamin B2 metabolism